A KEGG organism pathway
Organism: Escherichia coli 55989 (EAEC) (Prokaryotes > Bacteria > Enterobacteria > Escherichia)
Genes are placed on KEGG's reference pathway by orthology. The organism may not use every step.

Reaction sequence 1:
(1) D-Galactose <=> alpha-D-Galactose (R10619, EC 5.1.3.3). Catalysed by aldose 1-epimerase: galM (EC55989_0735), EC55989_4358.
(2) alpha-D-Galactose => alpha-D-Galactose 1-phosphate. ATP + alpha-D-Galactose <=> ADP + alpha-D-Galactose 1-phosphate (R01092, EC 2.7.1.6). Catalysed by galactokinase: galK (EC55989_0736).
(3) alpha-D-Galactose 1-phosphate + UDP-glucose <=> UDP-alpha-D-galactose + D-Glucose 1-phosphate. UDP-glucose + alpha-D-Galactose 1-phosphate <=> D-Glucose 1-phosphate + UDP-alpha-D-galactose (R00955, EC 2.7.7.12). Catalysed by UDPglucose--hexose-1-phosphate uridylyltransferase: galT (EC55989_0737).
(4) UDP-alpha-D-galactose <=> UDP-glucose. UDP-glucose <=> UDP-alpha-D-galactose (R00291, EC 5.1.3.2). Catalysed by UDP-glucose 4-epimerase: galE (EC55989_0738).

Reaction sequence 2:
(1) D-Galactonate => 2-Dehydro-3-deoxy-D-galactonate. D-Galactonate <=> 2-Dehydro-3-deoxy-D-galactonate + H2O (R03033, EC 4.2.1.6). Catalysed by galactonate dehydratase: dgoD (EC55989_4161).
(2) 2-Dehydro-3-deoxy-D-galactonate => 2-Dehydro-3-deoxy-6-phospho-D-galactonate. ATP + 2-Dehydro-3-deoxy-D-galactonate <=> ADP + 2-Dehydro-3-deoxy-6-phospho-D-galactonate (R03387, EC 2.7.1.58). Catalysed by 2-dehydro-3-deoxygalactonokinase: dgoK (EC55989_4163).
(3) 2-Dehydro-3-deoxy-6-phospho-D-galactonate => D-Glyceraldehyde 3-phosphate. 2-Dehydro-3-deoxy-6-phospho-D-galactonate <=> Pyruvate + D-Glyceraldehyde 3-phosphate (R01064, EC 4.1.2.21). Catalysed by 2-dehydro-3-deoxyphosphogalactonate aldolase: dgoA (EC55989_4162).
(4) D-Glyceraldehyde 3-phosphate => 3-Phospho-D-glyceroyl phosphate. D-Glyceraldehyde 3-phosphate + Orthophosphate + NAD+ <=> 3-Phospho-D-glyceroyl phosphate + NADH + H+ (R01061, EC 1.2.1.12). Catalysed by glyceraldehyde 3-phosphate dehydrogenase (phosphorylating): gapC (EC55989_1547), gapA (EC55989_1948).
(5) 3-Phospho-D-glyceroyl phosphate => 3-Phospho-D-glycerate. ATP + 3-Phospho-D-glycerate <=> ADP + 3-Phospho-D-glyceroyl phosphate (R01512, EC 2.7.2.3). Catalysed by phosphoglycerate kinase: pgk (EC55989_3214).

Further reactions:
  D-Tagatose 6-phosphate <=> D-Tagatose 1,6-bisphosphate. D-Tagatose 6-phosphate + ATP <=> D-Tagatose 1,6-bisphosphate + ADP (R03236, EC 2.7.1.11). Catalysed by 6-phosphofructokinase 1: pfkA (EC55989_4394); 6-phosphofructokinase 2: pfkB (EC55989_1890).
  D-Tagatose 1,6-bisphosphate <=> Glycerone phosphate + D-Glyceraldehyde 3-phosphate (R01069, EC 4.1.2.40). Catalysed by tagatose 1,6-diphosphate aldolase GatY/KbaY: gatY (EC55989_2351), kbaY (EC55989_3557); D-tagatose-1,6-bisphosphate aldolase subunit GatZ/KbaZ: kbaZ (EC55989_3550).
  D-Tagatose 6-phosphate <=> D-Tagatose 1,6-bisphosphate. CTP + D-Tagatose 6-phosphate <=> CDP + D-Tagatose 1,6-bisphosphate (R03237, EC 2.7.1.11). Catalysed by 6-phosphofructokinase 1: pfkA; 6-phosphofructokinase 2: pfkB.
  D-Tagatose 6-phosphate <=> D-Tagatose 1,6-bisphosphate. UTP + D-Tagatose 6-phosphate <=> UDP + D-Tagatose 1,6-bisphosphate (R03238, EC 2.7.1.11). Catalysed by 6-phosphofructokinase 1: pfkA; 6-phosphofructokinase 2: pfkB.
  D-Tagatose 6-phosphate <=> D-Tagatose 1,6-bisphosphate. ITP + D-Tagatose 6-phosphate <=> IDP + D-Tagatose 1,6-bisphosphate (R03239, EC 2.7.1.11). Catalysed by 6-phosphofructokinase 1: pfkA; 6-phosphofructokinase 2: pfkB.
  Galactitol => Galactitol 1-phosphate. Galactitol + Protein N(pi)-phospho-L-histidine <=> Galactitol 1-phosphate + Protein histidine (R05570, EC 2.7.1.200). Catalysed by galactitol PTS system EIIA component: gatA (EC55989_2348); galactitol PTS system EIIB component: gatB (EC55989_2347); galactitol PTS system EIIC component: gatC (EC55989_2346).
  Galactitol 1-phosphate => D-Tagatose 6-phosphate. Galactitol 1-phosphate + NAD+ <=> D-Tagatose 6-phosphate + NADH + H+ (R05571, EC 1.1.1.251). Catalysed by galactitol-1-phosphate 5-dehydrogenase: gatD (EC55989_2345).
  D-Galactose <=> D-Tagatose (R13545, EC 5.3.1.4). Catalysed by L-arabinose isomerase: araA (EC55989_0060).
  Lactose => alpha-D-Glucose + D-Galactose. Lactose + H2O <=> alpha-D-Glucose + D-Galactose (R01678, EC 3.2.1.23). Catalysed by beta-galactosidase: lacZ (EC55989_0351); evolved beta-galactosidase subunit alpha: ebgA (EC55989_3490); evolved beta-galactosidase subunit beta: ebgC (EC55989_3491).
  alpha-D-Glucose <=> alpha-D-Glucose 6-phosphate. ATP + alpha-D-Glucose <=> ADP + alpha-D-Glucose 6-phosphate (R01786, EC 2.7.1.2). Catalysed by glucokinase: glk (EC55989_2684).
  Galactan => D-Galactose. Galactan + H2O <=> D-Galactose + Galactan (R01105, EC 3.2.1.23). Catalysed by beta-galactosidase: lacZ.
  alpha-D-Galactosyl-(1->3)-1D-myo-inositol <=> D-Galactose + myo-Inositol. alpha-D-Galactosyl-(1->3)-1D-myo-inositol + H2O <=> myo-Inositol + D-Galactose (R01194, EC 3.2.1.22). Catalysed by alpha-galactosidase: melA (EC55989_4610).
  Raffinose => Sucrose. Raffinose + H2O <=> D-Galactose + Sucrose (R01103, EC 3.2.1.22). Catalysed by alpha-galactosidase: melA.
  Sucrose => D-Glucose + D-Fructose. Sucrose + H2O <=> D-Fructose + D-Glucose (R00801, EC 3.2.1.20, 3.2.1.26). Catalysed by alpha-glucosidase: malZ (EC55989_0412); beta-fructofuranosidase: cscA (EC55989_2656).
  Raffinose => Melibiose. Raffinose + H2O <=> Melibiose + D-Fructose (R02410, EC 3.2.1.26). Catalysed by beta-fructofuranosidase: cscA.
  Melibiose => D-Galactose + D-Glucose. Melibiose + H2O <=> D-Galactose + D-Glucose (R01101, EC 3.2.1.22). Catalysed by alpha-galactosidase: melA.
  Stachyose => D-Galactose + Raffinose. Stachyose + H2O <=> Raffinose + D-Galactose (R03634, EC 3.2.1.22). Catalysed by alpha-galactosidase: melA.
  Stachyose => D-Gal alpha 1->6D-Gal alpha 1->6D-Glucose. Stachyose + H2O <=> D-Gal alpha 1->6D-Gal alpha 1->6D-Glucose + D-Fructose (R03635, EC 3.2.1.26). Catalysed by beta-fructofuranosidase: cscA.
  D-Gal alpha 1->6D-Gal alpha 1->6D-Glucose => Melibiose + D-Galactose. D-Gal alpha 1->6D-Gal alpha 1->6D-Glucose + H2O <=> D-Galactose + Melibiose (R05549, EC 3.2.1.22). Catalysed by alpha-galactosidase: melA.
  D-Glucose 1-phosphate <=> UDP-glucose. UTP + D-Glucose 1-phosphate <=> Diphosphate + UDP-glucose (R00289, EC 2.7.7.9). Catalysed by UTP--glucose-1-phosphate uridylyltransferase: galU (EC55989_1331), galF (EC55989_2297).
  D-Glucose 1-phosphate <=> alpha-D-Glucose 6-phosphate (R00959, EC 5.4.2.2). Catalysed by phosphoglucomutase: pgm (EC55989_0675).
  3-beta-D-Galactosyl-sn-glycerol <=> Glycerol + D-Galactose. 3-beta-D-Galactosyl-sn-glycerol + H2O <=> D-Galactose + Glycerol (R01104, EC 3.2.1.22). Catalysed by alpha-galactosidase: melA.
  Epimelibiose <=> D-Mannose + D-Galactose. Epimelibiose + H2O <=> D-Mannose + D-Galactose (R01329, EC 3.2.1.22). Catalysed by alpha-galactosidase: melA.
  Melibiitol <=> D-Sorbitol + D-Galactose. Melibiitol + H2O <=> D-Sorbitol + D-Galactose (R02926, EC 3.2.1.22). Catalysed by alpha-galactosidase: melA.
  N-Acetyl-D-galactosamine => N-Acetyl-D-galactosamine 6-phosphate. N-Acetyl-D-galactosamine + Protein N(pi)-phospho-L-histidine <=> N-Acetyl-D-galactosamine 6-phosphate + Protein histidine (R08366, EC 2.7.1.-). Catalysed by N-acetylgalactosamine PTS system EIIA component: EC55989_3554; N-acetylgalactosamine PTS system EIIB component: agaV (EC55989_3551); N-acetylgalactosamine PTS system EIIC component: EC55989_3552; N-acetylgalactosamine PTS system EIID component: EC55989_3553.
  N-Acetyl-D-galactosamine 6-phosphate => D-Galactosamine 6-phosphate. N-Acetyl-D-galactosamine 6-phosphate + H2O <=> D-Galactosamine 6-phosphate + Acetate (R05168, EC 3.5.1.-). Catalysed by N-acetylgalactosamine-6-phosphate deacetylase: agaA (EC55989_3555).
  D-Galactosamine 6-phosphate => D-Tagatose 6-phosphate. D-Galactosamine 6-phosphate + H2O <=> D-Tagatose 6-phosphate + Ammonia (R08365, EC 3.5.99.-). Catalysed by D-galactosamine 6-phosphate deaminase/isomerase: agaS (EC55989_3556).
  D-Galactosamine => D-Galactosamine 6-phosphate. D-Galactosamine + Protein N(pi)-phospho-L-histidine <=> D-Galactosamine 6-phosphate + Protein histidine (R08367, EC 2.7.1.-). Catalysed by N-acetylgalactosamine PTS system EIIA component: EC55989_3554; galactosamine PTS system EIIB component: agaB (EC55989_3558); galactosamine PTS system EIIC component: agaC (EC55989_3559); galactosamine PTS system EIID component: agaD (EC55989_3560).

The pathway described above: Galactose metabolism - Escherichia coli 55989 (EAEC)
KEGG pathway eck00052
Class: Metabolism > Carbohydrate metabolism

Modules complete in this genome:
  Galactonate degradation, De Ley-Doudoroff pathway, galactonate => glycerate-3P (M00552)
  Galactose degradation, Leloir pathway, galactose => alpha-D-glucose-1P (M00632)
  UDP-Gal biosynthesis, Gal => UDP-Gal (M00554)
